One subsystem of P. vulgatus H1 (complicatedZ/CGP), a genome-scale metabolic model of an organism or community that the file does not name: 12 reactions and 15 genes.
The model file names no subsystems; reactions are grouped by the subsystem or pathway that their identifiers have in BiGG, VMH, KEGG or MetaCyc, so a group may be only a fragment of its pathway.

- ATP + D-Ribose -> ADP + H+ + ribose-5-phosphate in the cytosol. ATP:D-ribose 5-phosphotransferase (EC 2.7.1.15), encoded by LICJLMOO_02900.
- ribose-5-phosphate <-> D-Ribulose5-phosphate in the cytosol. D-ribose-5-phosphate aldose-ketose-isomerase (EC 5.3.1.6), encoded by LICJLMOO_01324.
- D-Ribulose5-phosphate <-> D-Xylulose5-phosphate in the cytosol. D-Ribulose-5-phosphate 3-epimerase (EC 5.1.3.1), encoded by LICJLMOO_01096.
- Glyceraldehyde3-phosphate + Sedoheptulose7-phosphate <-> ribose-5-phosphate + D-Xylulose5-phosphate in the cytosol. Sedoheptulose-7-phosphate:D-glyceraldehyde-3-phosphate glycolaldehyde transferase (EC 2.2.1.1), encoded by LICJLMOO_01883 or LICJLMOO_01882 or LICJLMOO_01323.
- ATP + ribose-5-phosphate <-> AMP + H+ + PRPP in the cytosol. ATP:D-ribose-5-phosphate diphosphotransferase (EC 2.7.6.1), encoded by LICJLMOO_03659.
- ATP + 2-keto-3-deoxygluconate -> ADP + H+ + 2-Keto-3-deoxy-6-phosphogluconate in the cytosol. ATP:2-dehydro-3-deoxy-D-gluconate 6-phosphotransferase (EC 2.7.1.178, 2.7.1.45), encoded by LICJLMOO_02610 or LICJLMOO_02713 or LICJLMOO_00872.
- 2-Keto-3-deoxy-6-phosphogluconate <-> Pyruvate + Glyceraldehyde3-phosphate in the cytosol. 2-dehydro-3-deoxy-D-gluconate-6-phosphate D-glyceraldehyde-3-phosphate-lyase (EC 4.1.2.-, 4.1.2.14), encoded by LICJLMOO_02714.
- Glyceraldehyde3-phosphate + Sedoheptulose7-phosphate <-> D-fructose-6-phosphate + D-Erythrose4-phosphate in the cytosol. sedoheptulose-7-phosphate:D-glyceraldehyde-3-phosphate glyceronetransferase (EC 2.2.1.2), encoded by LICJLMOO_02024.
- deoxyribose-5-phosphate <-> Acetaldehyde + Glyceraldehyde3-phosphate in the cytosol. 2-deoxy-D-ribose-5-phosphate acetaldehyde-lyase (D-glyceraldehyde-3-phosphate-forming) (EC 4.1.2.4), encoded by LICJLMOO_02087.
- H2O + 6-phospho-D-glucono-1-5-lactone -> H+ + 6-Phospho-D-gluconate in the cytosol. 6-Phospho-D-glucono-1,5-lactone lactonohydrolase (EC 3.1.1.31), encoded by LICJLMOO_01823.
- NADP + 6-Phospho-D-gluconate -> NADPH + CO2 + D-Ribulose5-phosphate in the cytosol. 6-Phospho-D-gluconate:NADP+ 2-oxidoreductase (decarboxylating) (EC 1.1.1.351, 1.1.1.44), encoded by LICJLMOO_01821.
- ADP + H+ + deoxyribose-5-phosphate <-> ATP + Thyminose in the cytosol. Deoxyribokinase (EC 2.7.1.15), encoded by LICJLMOO_02900.

Subsystem: Pentose phosphate pathway